One subsystem of SRR9222231.asm1 (Gibbons-Lab/2021_microbiome_course_data), a genome-scale metabolic model of an organism or community that the file does not name: 14 reactions and 8 genes.
The model file names no subsystems; reactions are grouped by the subsystem or pathway that their identifiers have in BiGG, VMH, KEGG or MetaCyc, so a group may be only a fragment of its pathway.

- Allantoin + H2O => Allantoate + H+ in the cytosol. Allantoinase (EC 3.5.2.5), encoded by k79_48_26.
- 2-Oxoglutarate + 2 Reduced ferredoxin + L-Glutamine + 2 H+ => 2 Oxidized ferredoxin + 2 L-Glutamate in the cytosol. L-glutamate ferredoxin oxidoreductase (EC 1.4.7.1), encoded by k79_8_13.
- CO2 + H2O <=> Carbonic acid in the cytosol. Carboxylic acid dissociation, encoded by k79_93_54.
- H+ + NADH + 2 Nitric oxide => H2O + Nitrous oxide + NAD+ in the cytosol. NADH:flavorubredoxin oxidoreductase (EC 1.7.1.14), encoded by k79_48_16 or k79_81_1.
- H+ + Nitrous oxide + NADH => H2O + Nitrogen + NAD+ in the cytosol. Nitrous oxide reductase (nadh) (EC 1.7.99.6), encoded by k79_1_39.
- NADH + 2 Nitric oxide + 2 O2 => H+ + NAD+ + 2 Nitrate in the cytosol. Nitric oxide dioxygenase (EC 1.14.12.17), encoded by k79_11_19.
- 2 Reduced ferredoxin + 2 H+ + Nitrate => 2 Oxidized ferredoxin + H2O + Nitrite in the cytosol. Ferredoxin-nitrate reductase (EC 1.7.7.2), encoded by k79_26_86.
- 5 H+ + 3 NADPH + Nitrite => 2 H2O + 3 NADP+ + Ammonium in the cytosol. Nitrite Reductase (NADPH) (EC 1.7.1.4), encoded by k79_48_16.
- 4 H+ + 3 NADH + Nitrite => H2O + 3 NAD+ + Ammonium hydroxide in the cytosol. Nitrite reductase (NADH), encoded by k79_48_16.
- 4 H+ + 3 NADPH + Nitrite => H2O + 3 NADP+ + Ammonium hydroxide in the cytosol. Nitrite reductase (NADPH) (EC 1.7.1.4), encoded by k79_48_16.
- H+ + NADH + Nitrate => H2O + NAD+ + Nitrite in the cytosol. Nitrate reductase (NADH) (EC 1.7.1.1, 1.7.1.2), encoded by k79_26_86.
- NADPH + 2 Nitric oxide + 2 O2 => H+ + NADP+ + 2 Nitrate in the cytosol. Nitric oxide dioxygenase (EC 1.14.12.17), encoded by k79_11_19.
- 2 H+ [periplasm] + Nitrite [periplasm] + 3 Ubiquinol-8 [cytosol] => 2 H2O [periplasm] + Ammonium [periplasm] + 3 Ubiquinone-8 [cytosol]. Nitrite Reductase (Ubiquinole-8, periplasm), no gene assigned.
- H2O + 2 H+ + (-)-Ureidoglycolate => CO2 + Glyoxylate + 2 Ammonium in the cytosol. Ureidoglycolate hydrolase (EC 3.5.1.116, 3.5.3.19), no gene assigned.

Subsystem: Nitrogen metabolism